Quorum sensing - Xanthomonas campestris pv. campestris B100
KEGG pathway xca02024
Organism: Xanthomonas campestris pv. campestris B100 (Prokaryotes > Bacteria > other Gammaproteobacteria > Xanthomonas)
Projected from a reference pathway through KEGG orthologs, so not all of it need apply to this organism.
Class: Cellular Processes > Cellular community - prokaryotes

Quorum sensing (QS) is a regulatory system that allows bacteria to share information about cell density and adjust gene expression accordingly. All QS bacteria produce and release chemical signal molecules called autoinducers (AIs) that increase in concentration as a function of cell density. The most commonly studied AIs belong to one of the following three categories: acylated homoserine lactones, also referred to as AI-1, used by Gram-negative bacteria; peptide signals, used by Gram-positive bacteria; and AI-2, used by both Gram-negative and Gram-positive bacteria. QS can be divided into at least 4 steps: production of AIs by the bacterial cell; release of AIs, either actively or passively, into the surrounding environment; recognition of AIs by specific receptors; and leading to changes in gene regulation once they exceed a threshold concentration. The processes controlled by QS include virulence, competence, conjugation, antibiotic production, motility, sporulation, and biofilm formation.

## Interactions and regulation (reference wiring, genes placed by orthology)
  xcc-b100_2146 [ACSL] is linked to rpfC via cis-11-Methyl-2-dodecenoic acid.
  rpfC activates rpfG by phosphorylation.
  rpfG acts indirectly on xcc-b100_3678 [xagA], xcc-b100_3677 [xagB], xcc-b100_3676 [xagC] and manA.
  rpfF is linked to rpfC via cis-11-Methyl-2-dodecenoic acid.
  clp induces expression of fur2 and xcc-b100_3090 [fhrR].

## Genes
  xcc-b100_2543: Host factor-I protein [K03666]
  trpE (xcc-b100_0494): anthranilate synthase component I [K01657; EC 4.1.3.27]
  trpG (xcc-b100_0497): anthranilate synthase component II [K01658; EC 4.1.3.27]
  xcc-b100_3432: 3-deoxy-7-phosphoheptulonate synthase [K01626; EC 2.5.1.54]
  aroG (xcc-b100_0564): 3-deoxy-7-phosphoheptulonate synthase [K01626; EC 2.5.1.54]
  kdpE (xcc-b100_3649): two-component system response regulator [K07667]
  xcc-b100_1342: transcriptional regulator, LuxR family [K07782]
  pel3 (xcc-b100_3711): exported pectate lyase [K01728; EC 4.2.2.2]
  pel2 (xcc-b100_3710): exported pectate lyase [K01728; EC 4.2.2.2]
  pel1 (xcc-b100_1345): exported pectate lyase [K01728; EC 4.2.2.2]
  rpfF (xcc-b100_2145): Enoyl-CoA hydratase/isomerase family protein RpfF [K13816]
  xcc-b100_2146: long-chain-fatty-acid-CoA ligase [K01897; EC 6.2.1.3]
  rpfC (xcc-b100_2144): Sensory/regulatory protein RpfC [K10715; EC 2.7.13.3]
  rpfG (xcc-b100_2142): Two-component system response regulator RpfG [K13815]
  clp (xcc-b100_0502): CAP-like regulator [K10914]
  fur2 (xcc-b100_1476): transcriptional regulator, Fur family [K09823]
  xcc-b100_3090: transcriptional regulator, TetR family [K20325]
  xcc-b100_3678: putative exported protein [K20326]
  xcc-b100_3677: glycosyltransferase [K20327]
  xcc-b100_3676: putative membrane protein [K20328]
  manA (xcc-b100_2486): exported mannan endo-1,4-beta-mannosidase / cellulase [K01218; EC 3.2.1.78]
  ribA (xcc-b100_3921): riboflavin biosynthesis protein [K01497; EC 3.5.4.25]
  xcc-b100_3664: Riboflavin biosynthesis protein RibD (Diaminohydroxyphosphoribosylaminopyrimidine deaminase/5-amino-6-[5-phosphoribosylamino]uracil reductase) [K11752; EC 3.5.4.26, 1.1.1.193]
  oprN2 (xcc-b100_1481): outer membrane protein of an RND superfamily export system [K18139]
  xcc-b100_4466: inner membrane insertion protein [K03217]
  xcc-b100_3696: extracellular protease [K14645; EC 3.4.21.-]
  xcc-b100_3497: extracellular protease [K14645; EC 3.4.21.-]
  xcc-b100_3498: Extracellular protease [K14645; EC 3.4.21.-]
  xcc-b100_3496: extracellular protease [K14645; EC 3.4.21.-]
  xcc-b100_3472: unnamed protein product [K03073]
  xcc-b100_1632: unnamed protein product [K03075]
  xcc-b100_3439: unnamed protein product [K03076]
  xcc-b100_1795: putative membrane protein [K03210]
  xcc-b100_3622: Preprotein translocase subunit SecA [K03070; EC 7.4.2.8]
  xcc-b100_1749: Cell division protein FtsY [K03110]
  secB (xcc-b100_0224): protein-export protein [K03071]
  ffh (xcc-b100_3145): signal recognition particle protein [K03106; EC 3.6.5.4]
  xcc-b100_1159: unnamed protein product [K01114; EC 3.1.4.3]
  xcc-b100_3406: unnamed protein product [K01114; EC 3.1.4.3]

## Compounds on the reference map, across all species
Oxygen; Orthophosphate; Sulfate; Succinate semialdehyde; 4-Aminobutanoate; L-Noradrenaline; L-Adrenaline; L-Fucose; N-Butyryl-L-homoserine lactone; N-(3-Oxooctanoyl)homoserine lactone; N-Heptanoylhomoserine lactone; N-(3-Hydroxy-7-cis-tetradecenoyl)homoserine lactone; 2-Heptyl-3-hydroxy-quinolone; AI-2; 3',5'-Cyclic diGMP; CAI-1; N-Acyl-L-homoserine lactone; cis-11-Methyl-2-dodecenoic acid; 2-Heptyl-4(1H)-quinolone; N-(4-Coumaroyl)-L-homoserine lactone; (4S)-4-Hydroxy-5-phosphooxypentane-2,3-dione; N-(3-Hydroxybutanoyl)-L-homoserine lactone; N-Hexanoyl-L-homoserine lactone; N-(3-Oxohexanoyl)-L-homoserine lactone; N-Octanoyl-L-homoserine lactone; N-3-Hydroxyoctanoyl-L-homoserine lactone; N-3-Oxo-dodecanoyl-L-homoserine lactone; cis-2-Dodecenoic acid; AIP-1; CSP; CSP; Blp; SHP2; SHP3; cCF10; iCF10; cAD1; iAD1; ComX pheromone; PhrA pentapeptide; PhrC pentapeptide; PhrE pentapeptide; PhrF pentapeptide; PhrG pentapeptide; PhrH pentapeptide; PhrK pentapeptide; NprX peptide; PapR peptide; AIP-2; AIP-3; AIP-4; AgrD peptide; AgrD1 peptide; GBAP; R-THMF

## Related pathways
  Flagellar assembly
